Pathway: Metabolic pathways - Halorussus salilacus (part 5 of 5)
KEGG pathway hayc01100
Organism: Halorussus salilacus (Prokaryotes > Archaea > Methanobacteriota > Halorussus)
The steps and any description are KEGG's general ones. This genome's genes are matched to them by orthology.

[Further reactions]
- CMP <=> Cytidine. GTP + Cytidine <=> GDP + CMP (R00517, EC 2.7.1.48). Catalysed by uridine kinase: udk.
- CMP <=> Cytidine. dATP + Cytidine <=> dADP + CMP (R01548). Catalysed by uridine kinase: udk.
- CMP <=> Cytidine. dGTP + Cytidine <=> dGDP + CMP (R02091). Catalysed by uridine kinase: udk.
- CMP <=> Cytidine. dCTP + Cytidine <=> dCDP + CMP (R02371). Catalysed by uridine kinase: udk.
- CMP <=> Cytidine. dUTP + Cytidine <=> dUDP + CMP (R02372). Catalysed by uridine kinase: udk.
- CDP <=> CMP. ATP + CMP <=> ADP + CDP (R00512, EC 2.7.4.25). Catalysed by CMP/dCMP kinase: NGM10_12360.
- dCTP <=> dUTP. dCTP + H2O <=> dUTP + Ammonia (R02325, EC 3.5.4.13). Catalysed by dCTP deaminase: dcd (NGM10_05410).
- dUDP <=> dUMP. ATP + dUMP <=> ADP + dUDP (R02098, EC 2.7.4.9). Catalysed by dTMP kinase: tmk.
- L-Serine <=> 5,10-Methylenetetrahydromethanopterin. L-Serine + 5,6,7,8-Tetrahydromethanopterin <=> 5,10-Methylenetetrahydromethanopterin + Glycine + H2O (R09099, EC 2.1.2.1). Catalysed by glycine hydroxymethyltransferase: NGM10_14265.
- Uroporphyrinogen I <=> Coproporphyrinogen I. Uroporphyrinogen I <=> Coproporphyrinogen I + 4 CO2 (R04972, EC 4.1.1.37). Catalysed by uroporphyrinogen decarboxylase: hemE.
- Heme <=> Heme O. Heme + H2O + trans,trans-Farnesyl diphosphate <=> Heme O + Diphosphate (R07411, EC 2.5.1.141). Catalysed by heme o synthase: cyoE (NGM10_03145).
- Heme O <=> Heme A. Heme O + H2O + 2 Acceptor <=> Heme A + 2 Reduced acceptor (R07412, EC 1.17.99.9). Catalysed by heme a synthase: NGM10_13265.
- alpha-D-Ribose 1-phosphate <=> D-Ribose 5-phosphate (R01057, EC 5.4.2.2, 5.4.2.7). Catalysed by phosphomannomutase / phosphoglucomutase: glmM; phosphopentomutase: NGM10_03345.
- UMP <=> Uridine. UMP + H2O <=> Uridine + Orthophosphate (R00963, EC 3.1.3.5). Catalysed by 5'/3'-nucleotidase: surE.
- UMP <=> Uracil. UMP + Diphosphate <=> Uracil + 5-Phospho-alpha-D-ribose 1-diphosphate (R00966, EC 2.4.2.9). Catalysed by uracil phosphoribosyltransferase: upp (NGM10_08885).
- UMP <=> Uridine. UTP + Uridine <=> UDP + UMP (R00967). Catalysed by uridine kinase: udk.
- UMP <=> Uridine. GTP + Uridine <=> GDP + UMP (R00968, EC 2.7.1.48). Catalysed by uridine kinase: udk.
- UMP <=> Uridine. ITP + Uridine <=> IDP + UMP (R00970). Catalysed by uridine kinase: udk.
- UMP <=> Uridine. dGTP + Uridine <=> dGDP + UMP (R01880). Catalysed by uridine kinase: udk.
- UMP <=> Uridine. dTTP + Uridine <=> dTDP + UMP (R02097). Catalysed by uridine kinase: udk.
- UMP <=> Uridine. dCTP + Uridine <=> dCDP + UMP (R02327). Catalysed by uridine kinase: udk.
- UMP <=> Uridine. dUTP + Uridine <=> dUDP + UMP (R02332). Catalysed by uridine kinase: udk.
- Riboflavin <=> FMN. CTP + Riboflavin <=> CDP + FMN (R08574, EC 2.7.1.161). Catalysed by riboflavin kinase, archaea type: NGM10_09125.
- Thiamin diphosphate <=> Thiamin triphosphate. Thiamin diphosphate + ADP <=> Thiamin triphosphate + AMP (R11319, EC 2.7.4.3). Catalysed by adenylate kinase: NGM10_12870, NGM10_17580.
- Inositol 1-phosphate <=> myo-Inositol. Inositol 1-phosphate + H2O <=> myo-Inositol + Orthophosphate (R01185, EC 3.1.3.25). Catalysed by myo-inositol-1(or 4)-monophosphatase: NGM10_14230.
- Links Ubiquinol and Ubiquinone. 2 Ubiquinol + Oxygen + 4 H+ <=> 2 Ubiquinone + 2 H2O + 4 H+ (R11325, EC 7.1.1.7). Catalysed by cytochrome bd ubiquinol oxidase subunit I: NGM10_09560; cytochrome bd ubiquinol oxidase subunit II: NGM10_09555.
- UDP-glucose <=> alpha,alpha'-Trehalose 6-phosphate. UDP-glucose + alpha-D-Glucose 6-phosphate <=> UDP + alpha,alpha'-Trehalose 6-phosphate (R02737, EC 2.4.1.15). Catalysed by trehalose 6-phosphate synthase: NGM10_07400.
- alpha,alpha'-Trehalose 6-phosphate <=> alpha,alpha-Trehalose. alpha,alpha'-Trehalose 6-phosphate + H2O <=> alpha,alpha-Trehalose + Orthophosphate (R02778, EC 3.1.3.12). Catalysed by trehalose 6-phosphate phosphatase: otsB (NGM10_07395).
- D-Glucuronolactone <=> D-Glucarate. D-Glucuronolactone + NAD+ + 2 H2O <=> D-Glucarate + NADH + H+ (R02957, EC 1.2.1.3). Catalysed by aldehyde dehydrogenase (NAD+): NGM10_00505, NGM10_07050, NGM10_13820.
- 5-Dehydro-4-deoxy-D-glucarate <=> 2-Hydroxy-3-oxopropanoate. 5-Dehydro-4-deoxy-D-glucarate <=> Pyruvate + 2-Hydroxy-3-oxopropanoate (R02754, EC 4.1.2.20). Catalysed by 2-dehydro-3-deoxyglucarate aldolase: NGM10_15785.
- O-Succinyl-L-homoserine <=> 2-Oxobutanoate. O-Succinyl-L-homoserine + H2O <=> 2-Oxobutanoate + Succinate + Ammonia (R00999, EC 2.5.1.48). Catalysed by cystathionine gamma-synthase: NGM10_11515.
- O-Succinyl-L-homoserine <=> L-Homocysteine. O-Succinyl-L-homoserine + Hydrogen sulfide <=> L-Homocysteine + Succinate (R01288, EC 2.5.1.48). Catalysed by cystathionine gamma-synthase: NGM10_11515.
- Adenosyl cobyrinate hexaamide <=> Adenosyl cobinamide. Adenosyl cobyrinate hexaamide + (R)-1-Aminopropan-2-ol <=> Adenosyl cobinamide + H2O (R05226, EC 3.5.1.90). Catalysed by adenosylcobinamide hydrolase: NGM10_05725.
- Indole-3-acetaldehyde <=> Indole-3-acetate. Indole-3-acetaldehyde + NAD+ + H2O <=> Indole-3-acetate + NADH + H+ (R02678, EC 1.2.1.3). Catalysed by aldehyde dehydrogenase (NAD+): NGM10_00505, NGM10_07050, NGM10_13820.
- (Indol-3-yl)acetamide <=> Indole-3-acetate. (Indol-3-yl)acetamide + H2O <=> Indole-3-acetate + Ammonia (R03096, EC 3.5.1.4). Catalysed by amidase: NGM10_11585.
- Phenylacetyl-CoA <=> Phenylacetic acid. Phenylacetyl-CoA + H2O <=> Phenylacetic acid + CoA (R09840, EC 3.1.2.-). Catalysed by acyl-CoA thioesterase: paaI (NGM10_14925).
- L-Formylkynurenine <=> Formylanthranilate. L-Formylkynurenine + H2O <=> Formylanthranilate + L-Alanine (R03936, EC 3.7.1.3). Catalysed by kynureninase: kynU.
- Anthranilate <=> L-Kynurenine. L-Kynurenine + H2O <=> Anthranilate + L-Alanine (R00987, EC 3.7.1.3). Catalysed by kynureninase: kynU.
- 3-Hydroxyanthranilate <=> Cinnavalininate. 2 3-Hydroxyanthranilate + 4 Oxygen <=> Cinnavalininate + 2 Superoxide + 2 Hydrogen peroxide + 2 H+ (R02670, EC 1.11.1.21). Catalysed by catalase-peroxidase: katG.
- Nicotinate D-ribonucleotide <=> Nicotinate. Nicotinate D-ribonucleotide + Diphosphate + ADP + Orthophosphate <=> Nicotinate + 5-Phospho-alpha-D-ribose 1-diphosphate + ATP + H2O + H+ (R01724, EC 6.3.4.21). Catalysed by nicotinate phosphoribosyltransferase: NGM10_07235.
- Nicotinate D-ribonucleotide <=> Nicotinate D-ribonucleoside. Nicotinate D-ribonucleotide + H2O <=> Nicotinate D-ribonucleoside + Orthophosphate (R03346, EC 3.1.3.5). Catalysed by 5'/3'-nucleotidase: surE.
- NAD+ <=> NADP+. ATP + NAD+ <=> ADP + NADP+ (R00104, EC 2.7.1.23). Catalysed by NAD+ kinase: NGM10_03090, NGM10_13010.
- dGDP <=> dGTP. dGTP + Pyruvate <=> dGDP + Phosphoenolpyruvate (R01858, EC 2.7.1.40). Catalysed by pyruvate kinase: pyk.
- dCDP <=> dCMP. ATP + dCMP <=> ADP + dCDP (R01665, EC 2.7.4.25). Catalysed by CMP/dCMP kinase: NGM10_12360.
- L-Alanine <=> Pyruvate. L-Alanine + NAD+ + H2O <=> Pyruvate + Ammonia + NADH + H+ (R00396, EC 1.4.1.1). Catalysed by alanine dehydrogenase: NGM10_07350, NGM10_08220.
- Formate <=> CO2. Formate + NAD+ <=> H+ + CO2 + NADH (R00519, EC 1.17.1.9). Catalysed by formate dehydrogenase major subunit: fdhF (NGM10_07040), NGM10_09225; formate dehydrogenase iron-sulfur subunit: NGM10_09230.
- 4-Guanidinobutanamide <=> 4-Guanidinobutanoate. 4-Guanidinobutanamide + H2O <=> 4-Guanidinobutanoate + Ammonia (R03180, EC 3.5.1.4). Catalysed by amidase: NGM10_11585.
- Indole <=> L-Tryptophan. L-Tryptophan + H2O <=> Indole + Pyruvate + Ammonia (R00673, EC 4.1.99.1). Catalysed by tryptophanase: NGM10_16825.
- Indole <=> L-Tryptophan. L-Serine + Indole <=> L-Tryptophan + H2O (R00674, EC 4.2.1.20). Catalysed by tryptophan synthase alpha chain: trpA; tryptophan synthase beta chain: trpB.
- D-Glucono-1,5-lactone <=> D-Glucose. D-Glucose + Quinone <=> D-Glucono-1,5-lactone + Hydroquinone (R00305, EC 1.1.5.9). Catalysed by glucose dehydrogenase: NGM10_00800.
- O-Phospho-L-serine <=> L-Cysteine. O-Phospho-L-serine + Hydrogen sulfide <=> L-Cysteine + Orthophosphate (R07274, EC 2.5.1.47). Catalysed by cysteine synthase: NGM10_14740.
- Thymidine <=> dTMP. ATP + Thymidine <=> ADP + dTMP (R01567, EC 2.7.1.21). Catalysed by thymidine kinase: NGM10_14085.
- Thymidine <=> dTMP. dTMP + H2O <=> Thymidine + Orthophosphate (R01569, EC 3.1.3.5). Catalysed by 5'/3'-nucleotidase: surE.
- 3-Oxopimeloyl-CoA <=> Glutaryl-CoA. 3-Oxopimeloyl-CoA + CoA <=> Glutaryl-CoA + Acetyl-CoA (R05586, EC 2.3.1.16). Catalysed by acetyl-CoA acyltransferase: NGM10_10450.
- Biotin <=> Biotinyl-5'-AMP. ATP + Biotin <=> Diphosphate + Biotinyl-5'-AMP (R01074, EC 6.3.4.15). Catalysed by BirA family transcriptional regulator, biotin operon repressor / biotin---[acetyl-CoA-carboxylase] ligase: NGM10_13835.
- Biotinyl-5'-AMP <=> Holo-[carboxylase]. Biotinyl-5'-AMP + Apo-[carboxylase] <=> AMP + Holo-[carboxylase] (R05145, EC 6.3.4.15). Catalysed by BirA family transcriptional regulator, biotin operon repressor / biotin---[acetyl-CoA-carboxylase] ligase: NGM10_13835.
- (S)-Allantoin <=> (R)(-)-Allantoin (R03925, EC 5.1.99.3). Catalysed by allantoin racemase: NGM10_18055.
- HCO3- <=> CO2. HCO3- + H+ <=> CO2 + H2O (R10092, EC 4.2.1.1). Catalysed by carbonic anhydrase: NGM10_00320.
- Starch <=> alpha-D-Glucose. Starch + H2O <=> D-Glucose + Starch (R01790, EC 3.2.1.3). Catalysed by glucoamylase: NGM10_12430.
- Starch <=> Dextrin. Starch <=> Dextrin + Maltose (R02112, EC 3.2.1.1). Catalysed by maltose alpha-D-glucosyltransferase / alpha-amylase: NGM10_16685.
- Starch <=> Cyclomaltodextrin (R11260, EC 2.4.1.19). Catalysed by cyclomaltodextrin glucanotransferase: NGM10_09480.
- Maltodextrin <=> Maltose. Maltodextrin + H2O <=> Maltose (R11262, EC 3.2.1.1). Catalysed by maltose alpha-D-glucosyltransferase / alpha-amylase: NGM10_16685.
- Maltose <=> alpha,alpha-Trehalose (R01557, EC 5.4.99.16). Catalysed by maltose alpha-D-glucosyltransferase / alpha-amylase: NGM10_16685.
- S-Adenosyl-L-homocysteine <=> S-Inosyl-L-homocysteine. S-Adenosyl-L-homocysteine + H2O <=> S-Inosyl-L-homocysteine + Ammonia (R00193, EC 3.5.4.28). Catalysed by 5-methylthioadenosine/S-adenosylhomocysteine deaminase: NGM10_08110, NGM10_10325, NGM10_15285, NGM10_17565.
- 4a-Hydroxytetrahydrobiopterin <=> Dihydrobiopterin. 4a-Hydroxytetrahydrobiopterin <=> Dihydrobiopterin + H2O (R04734, EC 4.2.1.96). Catalysed by 4a-hydroxytetrahydrobiopterin dehydratase: NGM10_12050.
- Molybdoenzyme molybdenum cofactor <=> Guanylyl molybdenum cofactor. Molybdoenzyme molybdenum cofactor + GTP <=> Guanylyl molybdenum cofactor + Diphosphate (R11581, EC 2.7.7.77). Catalysed by molybdenum cofactor guanylyltransferase: NGM10_09250.
- gamma-L-Glutamyl-L-cysteine <=> Bis-gamma-glutamylcystine. 2 gamma-L-Glutamyl-L-cysteine + NADP+ <=> Bis-gamma-glutamylcystine + NADPH + H+ (R02742, EC 1.8.1.13). Catalysed by bis-gamma-glutamylcystine reductase: NGM10_06800.
- Propanoate <=> Propanoyl-CoA. ATP + Propanoate + CoA <=> ADP + Orthophosphate + Propanoyl-CoA (R00920, EC 6.2.1.13). Catalysed by acetate---CoA ligase (ADP-forming): NGM10_01260, NGM10_07695.
- Propanoate <=> Propanoyl-CoA. ATP + Propanoate + CoA <=> AMP + Diphosphate + Propanoyl-CoA (R00925, EC 6.2.1.1). Catalysed by acetyl-CoA synthetase: NGM10_01455, acs, NGM10_04305.
- myo-Inositol 4-phosphate <=> myo-Inositol. myo-Inositol 4-phosphate + H2O <=> myo-Inositol + Orthophosphate (R01186, EC 3.1.3.25). Catalysed by myo-inositol-1(or 4)-monophosphatase: NGM10_14230.
- 4-Aminobutyraldehyde <=> 4-Aminobutanoate. 4-Aminobutyraldehyde + NADP+ + H2O <=> 4-Aminobutanoate + NADPH + H+ (R01986, EC 1.2.1.3). Catalysed by aldehyde dehydrogenase (NAD+): NGM10_00505, NGM10_07050, NGM10_13820.
- 4-Aminobutyraldehyde <=> 4-Aminobutanoate. 4-Aminobutyraldehyde + NAD+ + H2O <=> 4-Aminobutanoate + NADH + H+ (R02549, EC 1.2.1.3). Catalysed by aldehyde dehydrogenase (NAD+): NGM10_00505, NGM10_07050, NGM10_13820.
- 3,4-Dihydroxymandelaldehyde <=> 3,4-Dihydroxyphenylethyleneglycol. 3,4-Dihydroxyphenylethyleneglycol + NAD+ <=> 3,4-Dihydroxymandelaldehyde + NADH + H+ (R04880, EC 1.1.1.1). Catalysed by alcohol dehydrogenase: NGM10_16435.
- Creatinine <=> Creatine. Creatinine + H2O <=> Creatine (R01884, EC 3.5.2.10). Catalysed by creatinine amidohydrolase: NGM10_07340, NGM10_16855.
- N-Methylhydantoin <=> N-Carbamoylsarcosine. ATP + N-Methylhydantoin + 2 H2O <=> ADP + Orthophosphate + N-Carbamoylsarcosine (R03187, EC 3.5.2.14). Catalysed by N-methylhydantoinase A: NGM10_06560; N-methylhydantoinase B: NGM10_06555.
- sn-Glycerol 3-phosphate <=> Glycerol. ATP + Glycerol <=> ADP + sn-Glycerol 3-phosphate (R00847, EC 2.7.1.30). Catalysed by glycerol kinase: glpK (NGM10_15045).
- sn-Glycerol 3-phosphate <=> Glycerone phosphate. sn-Glycerol 3-phosphate + FAD <=> Glycerone phosphate + FADH2 (R00848, EC 1.1.5.3). Catalysed by glycerol-3-phosphate dehydrogenase: glpA (NGM10_15055); glycerol-3-phosphate dehydrogenase subunit B: glpB (NGM10_15060).
- 1,2-Diacyl-3-alpha-D-glucosyl-sn-glycerol <=> alpha-Kojibiosyldiacylglycerol. UDP-glucose + 1,2-Diacyl-3-alpha-D-glucosyl-sn-glycerol <=> UDP + alpha-Kojibiosyldiacylglycerol (R05164, EC 2.4.1.208). Catalysed by 1,2-diacylglycerol-3-alpha-glucose alpha-1,2-glucosyltransferase: NGM10_02875.
- 4-Deoxy-L-threo-hex-4-enopyranuronate <=> 5-Dehydro-4-deoxy-D-glucuronate (R13196, EC 4.2.99.25). Catalysed by unsaturated pyranuronate lyase: NGM10_11305.
- D-Glucose 6-phosphate <=> D-Glucose. ATP + D-Glucose <=> ADP + D-Glucose 6-phosphate (R00299, EC 2.7.1.2). Catalysed by glucokinase: NGM10_06265.
- D-Glucose 6-phosphate <=> D-Fructose 6-phosphate (R00771, EC 5.3.1.9). Catalysed by glucose-6-phosphate isomerase: NGM10_12300.
- Glutathione <=> Cys-Gly. Glutathione + H2O <=> Cys-Gly + L-Glutamate (R00494, EC 3.4.19.13). Catalysed by gamma-glutamyltranspeptidase / glutathione hydrolase: NGM10_16115.
- Glutathione <=> (5-L-Glutamyl)-L-amino acid. Glutathione + L-Amino acid <=> Cys-Gly + (5-L-Glutamyl)-L-amino acid (R01262, EC 2.3.2.2). Catalysed by gamma-glutamyltranspeptidase / glutathione hydrolase: NGM10_16115.
- R-S-Glutathione <=> R-S-Cysteinylglycine. R-S-Glutathione + H2O <=> R-S-Cysteinylglycine + L-Glutamate (R03916, EC 2.3.2.2). Catalysed by gamma-glutamyltranspeptidase / glutathione hydrolase: NGM10_16115.
- L-Asparagine <=> L-Aspartate. L-Asparagine + H2O <=> L-Aspartate + Ammonia (R00485, EC 3.5.1.1). Catalysed by L-asparaginase: NGM10_01445; L-asparaginase / beta-aspartyl-peptidase: NGM10_11270.
- L-Asparagine <=> L-Aspartate. ATP + L-Aspartate + L-Glutamine + H2O <=> AMP + Diphosphate + L-Asparagine + L-Glutamate (R00578, EC 6.3.5.4). Catalysed by asparagine synthase (glutamine-hydrolysing): NGM10_01640, NGM10_16320.
- ITP <=> IDP. ITP + H2O <=> IDP + Orthophosphate (R00719, EC 3.6.1.73). Catalysed by inosine/xanthosine triphosphatase: yjjX (NGM10_05195).
- ITP <=> IMP. ITP + H2O <=> IMP + Diphosphate (R00720, EC 3.6.1.66). Catalysed by XTP/dITP diphosphohydrolase: NGM10_12355.
- ITP <=> IDP. ATP + IDP <=> ADP + ITP (R00722, EC 2.7.4.6). Catalysed by nucleoside-diphosphate kinase: ndk.
- Ethanol <=> Acetaldehyde. Ethanol + NAD+ <=> Acetaldehyde + NADH + H+ (R00754, EC 1.1.1.1). Catalysed by alcohol dehydrogenase: NGM10_16435.
- ADP-ribose <=> D-Ribose 5-phosphate. ADP-ribose + H2O <=> AMP + D-Ribose 5-phosphate (R01054, EC 3.6.1.13, 3.6.1.-). Catalysed by ADP-ribose diphosphatase: NGM10_10100, NGM10_11470.
- O-Acetyl-L-homoserine <=> L-Homocysteine. O-Acetyl-L-homoserine + Hydrogen sulfide <=> L-Homocysteine + Acetate (R01287, EC 2.5.1.49). Catalysed by O-acetylhomoserine (thiol)-lyase: NGM10_06810, NGM10_09810.
- D-Xylose <=> D-Xylono-1,4-lactone. D-Xylose + NADP+ <=> D-Xylono-1,4-lactone + NADPH + H+ (R12643, EC 1.1.1.424). Catalysed by D-xylose 1-dehydrogenase (NADP+, D-xylono-1,4-lactone-forming): NGM10_05935.
- Cob(I)alamin <=> Cobamide coenzyme. ATP + Cob(I)alamin <=> Triphosphate + Cobamide coenzyme (R01492, EC 2.5.1.17). Catalysed by cob(I)alamin adenosyltransferase: NGM10_13455; cob(I)alamin adenosyltransferase: NGM10_05720.
- Deoxycytidine <=> dCMP. dCMP + H2O <=> Deoxycytidine + Orthophosphate (R01664, EC 3.1.3.5). Catalysed by 5'/3'-nucleotidase: surE.
- Pyridoxal <=> Pyridoxine. Pyridoxine + NADP+ <=> Pyridoxal + NADPH + H+ (R01708, EC 1.1.1.65). Catalysed by pyridoxine 4-dehydrogenase: NGM10_06595.
- 2-Keto-D-gluconic acid <=> D-Gluconic acid. D-Gluconic acid + FAD <=> 2-Keto-D-gluconic acid + FADH2 (R01741, EC 1.1.99.3). Catalysed by gluconate 2-dehydrogenase alpha chain: NGM10_16995; gluconate 2-dehydrogenase gamma chain: NGM10_16990.
- O-Acetyl-L-homoserine <=> L-Homoserine. Acetyl-CoA + L-Homoserine <=> CoA + O-Acetyl-L-homoserine (R01776, EC 2.3.1.31). Catalysed by homoserine O-acetyltransferase/O-succinyltransferase: metX.
- O-Acetyl-L-homoserine <=> L-Homocysteine. O-Acetyl-L-homoserine + Thiosulfate + Thioredoxin + H+ <=> L-Homocysteine + Sulfite + Thioredoxin disulfide + Acetate (R02026). Catalysed by cystathionine gamma-synthase: NGM10_11515; O-acetylhomoserine (thiol)-lyase: NGM10_06810, NGM10_09810.
- Imidazole-4-acetaldehyde <=> Imidazole-4-acetate. Imidazole-4-acetaldehyde + NAD+ + H2O <=> Imidazole-4-acetate + NADH + H+ (R04065, EC 1.2.1.3). Catalysed by aldehyde dehydrogenase (NAD+): NGM10_00505, NGM10_07050, NGM10_13820.
- Nicotinamide-beta-riboside <=> Nicotinamide D-ribonucleotide. Nicotinamide D-ribonucleotide + H2O <=> Nicotinamide-beta-riboside + Orthophosphate (R02323, EC 3.1.3.5). Catalysed by 5'/3'-nucleotidase: surE.
- Nicotinamide D-ribonucleotide <=> NAD+. ATP + Nicotinamide D-ribonucleotide <=> Diphosphate + NAD+ (R00137, EC 2.7.7.1). Catalysed by nicotinamide-nucleotide adenylyltransferase: NGM10_04280, NGM10_17595.
- Nicotinamide D-ribonucleotide <=> Nicotinate D-ribonucleotide. Nicotinamide D-ribonucleotide + H2O <=> Nicotinate D-ribonucleotide + Ammonia (R02322, EC 3.5.1.42). Catalysed by nicotinamide-nucleotide amidase: NGM10_04830.
- Deoxycytidine <=> Deoxyuridine. Deoxycytidine + H2O <=> Deoxyuridine + Ammonia (R02485, EC 3.5.4.5). Catalysed by cytidine deaminase: cdd.
- Deoxyuridine <=> dUMP. ATP + Deoxyuridine <=> ADP + dUMP (R02099, EC 2.7.1.21). Catalysed by thymidine kinase: NGM10_14085.
- Deoxyuridine <=> dUMP. dUMP + H2O <=> Deoxyuridine + Orthophosphate (R02102, EC 3.1.3.5). Catalysed by 5'/3'-nucleotidase: surE.
- Deoxyuridine <=> Uracil. Deoxyuridine + Orthophosphate <=> Uracil + 2-Deoxy-D-ribose 1-phosphate (R02484, EC 2.4.2.3). Catalysed by uridine phosphorylase: NGM10_03305.
- (R)-S-Lactoylglutathione <=> Methylglyoxal. (R)-S-Lactoylglutathione <=> Glutathione + Methylglyoxal (R02530, EC 4.4.1.5). Catalysed by lactoylglutathione lyase: NGM10_02520.
- beta-D-Fructose 6-phosphate <=> alpha-D-Glucose 6-phosphate. alpha-D-Glucose 6-phosphate <=> beta-D-Fructose 6-phosphate (R02740, EC 5.3.1.9). Catalysed by glucose-6-phosphate isomerase: NGM10_12300.
- 2-Deoxy-D-ribose 1-phosphate <=> 2-Deoxy-D-ribose 5-phosphate (R02749, EC 5.4.2.7). Catalysed by phosphopentomutase: NGM10_03345.
- 2-Deoxy-D-ribose 5-phosphate <=> D-Glyceraldehyde 3-phosphate. 2-Deoxy-D-ribose 5-phosphate <=> D-Glyceraldehyde 3-phosphate + Acetaldehyde (R01066, EC 4.1.2.4). Catalysed by deoxyribose-phosphate aldolase: deoC (NGM10_11225).
- 3-Oxoacyl-[acyl-carrier protein] <=> (3R)-3-Hydroxyacyl-[acyl-carrier protein]. (3R)-3-Hydroxyacyl-[acyl-carrier protein] + NADP+ <=> 3-Oxoacyl-[acyl-carrier protein] + NADPH + H+ (R02767, EC 1.1.1.100). Catalysed by 3-oxoacyl-[acyl-carrier protein] reductase: NGM10_09445, NGM10_14975, NGM10_17950.
- XTP <=> Xanthosine 5'-phosphate. XTP + H2O <=> Xanthosine 5'-phosphate + Diphosphate (R02720, EC 3.6.1.66). Catalysed by XTP/dITP diphosphohydrolase: NGM10_12355.
- O-Acetyl-L-homoserine <=> L-Cystathionine. O-Acetyl-L-homoserine + L-Cysteine <=> L-Cystathionine + Acetate (R03217, EC 2.5.1.48). Catalysed by cystathionine gamma-synthase: NGM10_11515.
- 4-Trimethylammoniobutanal <=> 4-Trimethylammoniobutanoate. 4-Trimethylammoniobutanal + NAD+ + H2O <=> 4-Trimethylammoniobutanoate + NADH + H+ (R03283, EC 1.2.1.3). Catalysed by aldehyde dehydrogenase (NAD+): NGM10_00505, NGM10_07050, NGM10_13820.
- 2',3'-Cyclic AMP <=> 3'-AMP. 2',3'-Cyclic AMP + H2O <=> 3'-AMP (R03537, EC 3.1.4.16). Catalysed by 2',3'-cyclic-nucleotide 2'-phosphodiesterase / 3'-nucleotidase: NGM10_00260.
- 3'-AMP <=> Adenosine. 3'-AMP + H2O <=> Adenosine + Orthophosphate (R01562, EC 3.1.3.6). Catalysed by 2',3'-cyclic-nucleotide 2'-phosphodiesterase / 3'-nucleotidase: NGM10_00260; 5'/3'-nucleotidase: surE.
- 2',3'-Cyclic UMP <=> 3'-UMP. 2',3'-Cyclic UMP + H2O <=> 3'-UMP (R03538, EC 3.1.4.16). Catalysed by 2',3'-cyclic-nucleotide 2'-phosphodiesterase / 3'-nucleotidase: NGM10_00260.
- 3'-UMP <=> Uridine. 3'-UMP + H2O <=> Uridine + Orthophosphate (R01877, EC 3.1.3.6). Catalysed by 2',3'-cyclic-nucleotide 2'-phosphodiesterase / 3'-nucleotidase: NGM10_00260; 5'/3'-nucleotidase: surE.
- Carbamate <=> Carbamoyl phosphate. ATP + Carbamate <=> ADP + Carbamoyl phosphate (R01395, EC 6.3.5.5). Catalysed by carbamoyl-phosphate synthase large subunit: carB; carbamoyl-phosphate synthase small subunit: carA.
- L-Selenocysteine <=> L-Alanine + Hydrogen selenide. L-Selenocysteine + Reduced acceptor <=> Hydrogen selenide + L-Alanine + Acceptor (R03599, EC 4.4.1.16). Catalysed by cysteine desulfurase / selenocysteine lyase: NGM10_04865, NGM10_07900.
- Glutaminyl-tRNA <=> L-Glutamyl-tRNA(Gln). Glutaminyl-tRNA + L-Glutamate + Orthophosphate + ADP <=> L-Glutamyl-tRNA(Gln) + L-Glutamine + ATP + H2O (R03905, EC 6.3.5.7). Catalysed by aspartyl-tRNA(Asn)/glutamyl-tRNA(Gln) amidotransferase subunit A: gatA (NGM10_01670); aspartyl-tRNA(Asn)/glutamyl-tRNA(Gln) amidotransferase subunit B: gatB (NGM10_05285); aspartyl-tRNA(Asn)/glutamyl-tRNA(Gln) amidotransferase subunit C: gatC (NGM10_01665); glutamyl-tRNA(Gln) amidotransferase subunit E: gatE (NGM10_02250); glutamyl-tRNA(Gln) amidotransferase subunit D: gatD (NGM10_11140).
- 2',3'-Cyclic CMP <=> 3'-CMP. 2',3'-Cyclic CMP + H2O <=> 3'-CMP (R03929, EC 3.1.4.16). Catalysed by 2',3'-cyclic-nucleotide 2'-phosphodiesterase / 3'-nucleotidase: NGM10_00260.
- 3'-CMP <=> Cytidine. 3'-CMP + H2O <=> Cytidine + Orthophosphate (R02370, EC 3.1.3.6). Catalysed by 2',3'-cyclic-nucleotide 2'-phosphodiesterase / 3'-nucleotidase: NGM10_00260; 5'/3'-nucleotidase: surE.
- 2-Methylbut-2-enoyl-CoA <=> (S)-2-Methylbutanoyl-CoA. (S)-2-Methylbutanoyl-CoA + Acceptor <=> 2-Methylbut-2-enoyl-CoA + Reduced acceptor (R03172, EC 1.3.8.7). Catalysed by acyl-CoA dehydrogenase: NGM10_17935.
- 5-Hydroxyindoleacetaldehyde <=> 5-Hydroxyindoleacetate. 5-Hydroxyindoleacetaldehyde + NAD+ + H2O <=> 5-Hydroxyindoleacetate + H+ + NADH (R04903, EC 1.2.1.3). Catalysed by aldehyde dehydrogenase (NAD+): NGM10_00505, NGM10_07050, NGM10_13820.
- Se-Methyl-L-selenocysteine <=> Methaneselenol. Se-Methyl-L-selenocysteine + H2O <=> Pyruvate + Ammonia + Methaneselenol (R09366, EC 4.4.1.1). Catalysed by cystathionine gamma-lyase: NGM10_11395.
- L-Selenocysteine <=> L-Selenocystathionine. O-Phosphorylhomoserine + L-Selenocysteine <=> L-Selenocystathionine + Orthophosphate (R04944, EC 2.5.1.48). Catalysed by cystathionine gamma-synthase: NGM10_11515.
- Selenohomocysteine <=> L-Selenomethionine. Selenohomocysteine + 5-Methyltetrahydropteroyltri-L-glutamate <=> L-Selenomethionine + Tetrahydropteroyltri-L-glutamate (R09365, EC 2.1.1.14). Catalysed by 5-methyltetrahydropteroyltriglutamate--homocysteine methyltransferase: NGM10_14655, NGM10_14660.
- L-Selenomethionine <=> Methaneselenol. L-Selenomethionine + H2O <=> Methaneselenol + Ammonia + 2-Oxobutanoate (R04770, EC 4.4.1.1). Catalysed by cystathionine gamma-lyase: NGM10_11395.
- L-Selenomethionine <=> Selenomethionyl-tRNA(Met). ATP + L-Selenomethionine + tRNA(Met) <=> AMP + Diphosphate + Selenomethionyl-tRNA(Met) (R04773, EC 6.1.1.10). Catalysed by methionyl-tRNA synthetase: metG (NGM10_04995).
- L-Selenocysteine <=> L-Selenocystathionine. O-Succinyl-L-homoserine + L-Selenocysteine <=> L-Selenocystathionine + Succinate (R04946, EC 2.5.1.48). Catalysed by cystathionine gamma-synthase: NGM10_11515.
- 2',3'-Cyclic GMP <=> Guanosine 3'-phosphate. 2',3'-Cyclic GMP + H2O <=> Guanosine 3'-phosphate (R05135, EC 3.1.4.16). Catalysed by 2',3'-cyclic-nucleotide 2'-phosphodiesterase / 3'-nucleotidase: NGM10_00260.
- Guanosine 3'-phosphate <=> Guanosine. Guanosine 3'-phosphate + H2O <=> Guanosine + Orthophosphate (R02148, EC 3.1.3.6). Catalysed by 2',3'-cyclic-nucleotide 2'-phosphodiesterase / 3'-nucleotidase: NGM10_00260; 5'/3'-nucleotidase: surE.
- trans-3-Chloroacrylic acid <=> trans-3-Chloroallyl aldehyde. trans-3-Chloroallyl aldehyde + H2O <=> trans-3-Chloroacrylic acid + 2 H+ (R05237, EC 1.2.1.3). Catalysed by aldehyde dehydrogenase (NAD+): NGM10_00505, NGM10_07050, NGM10_13820.
- trans-3-Chloroallyl aldehyde <=> trans-3-Chloro-2-propene-1-ol. trans-3-Chloro-2-propene-1-ol + NAD+ <=> trans-3-Chloroallyl aldehyde + NADH + H+ (R05233, EC 1.1.1.1). Catalysed by alcohol dehydrogenase: NGM10_16435.
- cis-3-Chloroacrylic acid <=> cis-3-Chloroallyl aldehyde. cis-3-Chloroallyl aldehyde + H2O <=> cis-3-Chloroacrylic acid + 2 H+ (R05238, EC 1.2.1.3). Catalysed by aldehyde dehydrogenase (NAD+): NGM10_00505, NGM10_07050, NGM10_13820.
- cis-3-Chloroallyl aldehyde <=> cis-3-Chloro-2-propene-1-ol. cis-3-Chloro-2-propene-1-ol + NAD+ <=> cis-3-Chloroallyl aldehyde + NADH + H+ (R05234, EC 1.1.1.1). Catalysed by alcohol dehydrogenase: NGM10_16435.
- Chloroacetic acid <=> Chloroacetaldehyde. Chloroacetaldehyde + NAD+ + H2O <=> Chloroacetic acid + NADH + H+ (R05286, EC 1.2.1.3). Catalysed by aldehyde dehydrogenase (NAD+): NGM10_00505, NGM10_07050, NGM10_13820.
- L-Allothreonine <=> Glycine. L-Allothreonine <=> Glycine + Acetaldehyde (R06171, EC 4.1.2.48). Catalysed by threonine aldolase: NGM10_08065.
- (R)-Lipoate <=> Lipoyl-AMP. ATP + (R)-Lipoate <=> Diphosphate + Lipoyl-AMP (R07770, EC 6.3.1.20). Catalysed by lipoate---protein ligase: NGM10_05900.
- (S)-2-Aminobutanoate <=> 2-Oxobutanoate. (S)-2-Aminobutanoate + 2-Oxoglutarate <=> 2-Oxobutanoate + L-Glutamate (R10991, EC 2.6.1.42). Catalysed by branched-chain amino acid aminotransferase: NGM10_05100, NGM10_09115.
- (R)-Lipoate <=> Enzyme N6-(lipoyl)lysine. ATP + (R)-Lipoate + [Lipoyl-carrier protein]-L-lysine <=> Protein N6-(lipoyl)lysine + AMP + Diphosphate (R11143, EC 6.3.1.20). Catalysed by lipoate---protein ligase: NGM10_05900.
- (R)-Lipoate <=> Lipoylprotein. ATP + (R)-Lipoate + Glycine cleavage system H <=> Lipoylprotein + AMP + Diphosphate (R12433, EC 6.3.1.20). Catalysed by lipoate---protein ligase: NGM10_05900.
- Dihydrolipoate <=> Dihydrolipoyl-AMP. ATP + Dihydrolipoate <=> Dihydrolipoyl-AMP + Diphosphate (R12434). Catalysed by lipoate---protein ligase: NGM10_05900.

[Other genes on the map]
- ahaH (NGM10_09345): ATP synthase archaeal subunit H [K02107]
- NGM10_09360: V-type ATP synthase subunit E [K02121]
- NGM10_09370: V-type ATP synthase subunit F [K02122]
- NGM10_09350: V-type ATP synthase subunit I [K02123]
- ctaD (NGM10_02725): cytochrome c oxidase subunit I [K02274; EC 7.1.1.9]
- NGM10_06760: b(o/a)3-type cytochrome-c oxidase subunit 1 [K02274; EC 7.1.1.9]
- NGM10_15720: cbb3-type cytochrome c oxidase subunit I [K02274; EC 7.1.1.9]
- NGM10_16145: cbb3-type cytochrome c oxidase subunit I [K02274; EC 7.1.1.9]
- coxB (NGM10_03150): cytochrome c oxidase subunit II [K02275; EC 7.1.1.9]
- NGM10_06765: cytochrome c oxidase subunit II [K02275; EC 7.1.1.9]
- coxB (NGM10_15605): cytochrome c oxidase subunit II [K02275; EC 7.1.1.9]
- NGM10_03170: heme-copper oxidase subunit III [K02276; EC 7.1.1.9]
- NGM10_01115: 2Fe-2S iron-sulfur cluster-binding protein [K02639]
- NGM10_03020: FAD-dependent oxidoreductase [K03885; EC 1.6.5.9]
- NGM10_03595: NAD(P)/FAD-dependent oxidoreductase [K03885; EC 1.6.5.9]
- NGM10_15610: cbb3-type cytochrome c oxidase subunit I [K15408; EC 7.1.1.9]
- NGM10_11575: C45 family peptidase [K19200]
- NGM10_04480: glucose 1-dehydrogenase [K22969; EC 1.1.1.47]
- NGM10_07010: TIGR00300 family protein [K28013; EC 4.3.1.12]

[Modules complete in this genome]
- Valine/isoleucine biosynthesis, pyruvate => valine / 2-oxobutanoate => isoleucine (M00019)
- Tryptophan biosynthesis, chorismate => tryptophan (M00023)
- C10-C20 isoprenoid biosynthesis, bacteria (M00364)
- C10-C20 isoprenoid biosynthesis, archaea (M00365)
- Histidine biosynthesis, PRPP => histidine (M00026)
- De novo purine biosynthesis, PRPP + glutamine => IMP (M00048)
- Adenine ribonucleotide biosynthesis, IMP => ADP,ATP (M00049)
- De novo pyrimidine biosynthesis, glutamine (+ PRPP) => UMP (M00051)
- Pyrimidine ribonucleotide biosynthesis, UMP => UDP/UTP,CDP/CTP (M00052)
- Deoxyribonucleotide biosynthesis, ADP/GDP/CDP/UDP => dATP/dGTP/dCTP/dUTP (M00053)
- beta-Oxidation, acyl-CoA synthesis (M00086)
- C1-unit interconversion, prokaryotes (M00140)
- Histidine degradation, histidine => N-formiminoglutamate => glutamate (M00045)
- Succinate dehydrogenase, prokaryotes (M00149)
- Citrate cycle, first carbon oxidation, oxaloacetate => 2-oxoglutarate (M00010)
- Citrate cycle, second carbon oxidation, 2-oxoglutarate => oxaloacetate (M00011)
- Glycolysis, core module involving three-carbon compounds (M00002)
- Gluconeogenesis, oxaloacetate => fructose-6P (M00003)
- PRPP biosynthesis, ribose-5P => PRPP (M00005)
- Citrate cycle (TCA cycle, Krebs cycle) (M00009)
- Threonine biosynthesis, aspartate => homoserine => threonine (M00018)
- F420 biosynthesis, archaea (M00378)
- Propanoyl-CoA metabolism, propanoyl-CoA => succinyl-CoA (M00741)
- Ornithine biosynthesis, mediated by LysW, glutamate => ornithine (M00763)
- Isoleucine biosynthesis, pyruvate => 2-oxobutanoate (M00535)
- Cytochrome c oxidase, prokaryotes (M00155)
- Glycine cleavage system (M00621)
- Isoleucine biosynthesis, threonine => 2-oxobutanoate => isoleucine (M00570)
- V/A-type ATPase, prokaryotes (M00159)
- Leucine biosynthesis, 2-oxoisovalerate => 2-oxoisocaproate (M00432)
- CAM (Crassulacean acid metabolism), dark (M00168)
- Pyruvate oxidation, pyruvate => acetyl-CoA (M00307)
- C5 isoprenoid biosynthesis, mevalonate pathway, archaea (M00849)
- Arginine biosynthesis, ornithine => arginine (M00844)
- Molybdenum cofactor biosynthesis, GTP => molybdenum cofactor (M00880)
- Pyrimidine deoxyribonucleotide biosynthesis, UDP => dTTP (M00938)
- Coenzyme A biosynthesis, archaea, 2-oxoisovalerate => 4-phosphopantoate => CoA (M00914)
- UDP-GlcNAc biosynthesis, prokaryotes, Fru-6P => UDP-GlcNAc (M00909)
- Pyridoxal phosphate biosynthesis, R5P + glyceraldehyde-3P + glutamine => pyridoxal-P (M00916)
- Thiamine biosynthesis, archaea, AIR (+ NAD+) => TMP/TPP (M00896)
- Bacterioruberin biosynthesis, archaea, lycopene => bacterioruberin (M01041)
- UDP-ManNAcA biosynthesis, UDP-GlcNAc => UDP-ManNAcA (M01014)

[Related pathways]
- Glycolysis / Gluconeogenesis; Citrate cycle (TCA cycle); Pentose phosphate pathway; Pentose and glucuronate interconversions; Fructose and mannose metabolism; Galactose metabolism; Ascorbate and aldarate metabolism; Fatty acid biosynthesis; Fatty acid degradation; Steroid biosynthesis; Ubiquinone and other terpenoid-quinone biosynthesis; Oxidative phosphorylation; Arginine biosynthesis; Purine metabolism; Pyrimidine metabolism; Alanine, aspartate and glutamate metabolism; Glycine, serine and threonine metabolism; Monobactam biosynthesis; Cysteine and methionine metabolism; Valine, leucine and isoleucine degradation; Valine, leucine and isoleucine biosynthesis; Lysine biosynthesis; Lysine degradation; Penicillin and cephalosporin biosynthesis; Arginine and proline metabolism; Histidine metabolism; Tyrosine metabolism; Phenylalanine metabolism; Benzoate degradation; Tryptophan metabolism; Phenylalanine, tyrosine and tryptophan biosynthesis; Novobiocin biosynthesis; beta-Alanine metabolism; Taurine and hypotaurine metabolism; Selenocompound metabolism; Cyanoamino acid metabolism; D-Amino acid metabolism; Glutathione metabolism; Starch and sucrose metabolism; Amino sugar and nucleotide sugar metabolism; Streptomycin biosynthesis; Teichoic acid biosynthesis; Glycerolipid metabolism; Inositol phosphate metabolism; Glycerophospholipid metabolism; alpha-Linolenic acid metabolism; Pyruvate metabolism; Chloroalkane and chloroalkene degradation; Naphthalene degradation; Aminobenzoate degradation; Glyoxylate and dicarboxylate metabolism; Propanoate metabolism; Styrene degradation; Butanoate metabolism; C5-Branched dibasic acid metabolism; One carbon pool by folate; Methane metabolism; Carbon fixation by Calvin cycle; Other carbon fixation pathways; Thiamine metabolism; Riboflavin metabolism; Vitamin B6 metabolism; Nicotinate and nicotinamide metabolism; Pantothenate and CoA biosynthesis; Biotin metabolism; Lipoic acid metabolism; Folate biosynthesis; Porphyrin metabolism; Terpenoid backbone biosynthesis; Carotenoid biosynthesis; Pinene, camphor and geraniol degradation; Sesquiterpenoid and triterpenoid biosynthesis; Nitrogen metabolism; Sulfur metabolism; Biosynthesis of various plant secondary metabolites
